76856.6 (emmamglass/PATHGENN): Nicotinate and nicotinamide metabolism
Organism: Fusobacterium nucleatum subsp. nucleatum
13 reactions and 13 genes.
The model file names no subsystems; reactions are grouped by the subsystem or pathway that their identifiers have in BiGG, VMH, KEGG or MetaCyc, so a group may be only a fragment of its pathway.
Gene identifiers with a prefix, such as fnu:FN0267, appear to be sequence matches in KEGG and can belong to other species.

1. Rxnbwi-19.X (rxn38696_c), EC 2.7.1.23
   ATP + NAD <-> NADP + ADP + H+  (cytosol)
   Genes: fnu:FN0267

2. ATP:N-ribosylnicotinamide 5'-phosphotransferase (rxn01671_c), EC 2.7.1.22
   N-Ribosylnicotinamide + ATP <-> ADP + H+ + Nicotinamide ribonucleotide  (cytosol)
   Genes: smf:Smon_0517

3. Nicotinamide-D-ribonucleotide amidohydrolase (rxn01669_c), EC 3.5.1.42
   Nicotinamide ribonucleotide + H2O <-> Nicotinate ribonucleotide + NH3  (cytosol)
   Genes: fnu:FN1929

4. Atp:Nicotinamide-Nucleotide Adenylyltransferase, Nucleus (rxn35310_c), EC 2.7.7.1, 2.7.7.18
   ATP + Nicotinate ribonucleotide -> Deamido-NAD + PPi  (cytosol)
   Genes: fnu:FN1132 or smf:Smon_0517 or clt:CM240_1495

5. Nad(+) Synthetase (rxn32216_c), EC 6.3.1.5, 6.3.5.1
   ATP + NH3 + Deamido-NAD -> NAD + PPi + AMP + 2 H+  (cytosol)
   Genes: fnu:FN1202

6. Deamino-NAD+ nucleotidohydrolase (rxn02154_c), EC 3.6.1.22, 3.6.1.9
   H2O + Deamido-NAD <-> AMP + 2 H+ + Nicotinate ribonucleotide  (cytosol)
   Genes: carg:RSJ17_01030

7. Nicotinate Phosphoribosyltransferase (rxn31946_c), EC 2.4.2.11
   PPi + Nicotinate ribonucleotide <-> Niacin + PRPP  (cytosol)
   Genes: fnu:FN0348 or aaxa:NCTC10138_01451

8. Nicotinate D-ribonucleoside:orthophosphate ribosyltransferase (rxn01647_c), EC 2.4.2.1
   Nicotinate D-ribonucleoside + Phosphate <-> H+ + Niacin + Ribose 1-phosphate  (cytosol)
   Genes: fnu:FN0435 or apv:Apar_0977

9. N-Ribosylnicotinamide:orthophosphate ribosyltransferase (rxn01646_c), EC 2.4.2.1
   Phosphate + N-Ribosylnicotinamide <-> Nicotinamide + H+ + Ribose 1-phosphate  (cytosol)
   Genes: fnu:FN0435 or apv:Apar_0977

10. Atp:Nicotinamide-Nucleotide Adenylyltransferase, Nucleus (rxn35311_c), EC 2.7.7.1, 2.7.7.18
   ATP + Nicotinamide ribonucleotide <-> NAD + PPi  (cytosol)
   Genes: fnu:FN1132 or smf:Smon_0517 or clt:CM240_1495

11. L-Aspartate Oxidase (rxn20003_c), EC 1.4.3.16
   O2 + L-Aspartate -> H2O2 + Iminoaspartate  (cytosol)
   Genes: fnu:FN0009

12. Quinolinate Synthase (rxn20661_c), EC 2.5.1.72
   Iminoaspartate + Glycerone-phosphate -> 2 H2O + Phosphate + H+ + Quinolinate  (cytosol)
   Genes: fnu:FN0008

13. NAD diphosphatase (rxn38181_c), EC 3.6.1.22, 3.6.1.9
   H2O + NAD -> AMP + 2 H+ + Nicotinamide ribonucleotide  (cytosol)
   Genes: carg:RSJ17_01030

Genes: fnu:FN0267, fnu:FN1929, fnu:FN1132, smf:Smon_0517, clt:CM240_1495, fnu:FN0348, aaxa:NCTC10138_01451, fnu:FN0435, apv:Apar_0977, fnu:FN1202, fnu:FN0008, fnu:FN0009, carg:RSJ17_01030